Phenylalanine metabolism in [Clostridium] sp. CAG:58 (metagenomic species pangenome msp_0129)
Subsystem of Gut microbiome atlas model msp_0129, a genome-scale metabolic model of [Clostridium] sp. CAG:58 (metagenomic species pangenome msp_0129). It holds 8 reactions.
The model file names no subsystems; reactions are grouped by the subsystem or pathway that their identifiers have in BiGG, VMH, KEGG or MetaCyc, so a group may be only a fragment of its pathway.

- NAD + CoA + Acetaldehyde → NADH + Acetyl-CoA + H+ in the cytosol. acetaldehyde:NAD+ oxidoreductase (CoA-acetylating) (EC 1.2.1.10), no gene assigned.
- 2-Oxoglutarate + L-Phenylalanine ⇌ L-Glutamate + Phenylpyruvate in the cytosol. L-Phenylalanine:2-oxoglutarate aminotransferase (EC 2.6.1.1, 2.6.1.1, 2.6.1.9, 2.6.1.5, 2.6.1.57, 2.6.1.58, 2.6.1.9), no gene assigned.
- 2-Oxoglutarate + D-Phenylalanine ⇌ Phenylpyruvate + D-Glutamate in the cytosol. D-Phenylalanine:2-oxoglutarate aminotransferase (EC 2.6.1.21), no gene assigned.
- Pyruvate + Acetaldehyde ⇌ 4-Hydroxy-2-oxovalerate in the cytosol. 4-hydroxy-2-oxopentanoate pyruvate-lyase (EC 4.1.3.39), no gene assigned.
- H2O + Hippurate ⇌ Glycine + Benzoate in the cytosol. N-Benzoylglycine amidohydrolase (EC 3.5.1.32), no gene assigned.
- S-Adenosyl-L-methionine + Caffeoyl-CoA → S-Adenosyl-homocysteine + H+ + Feruloyl-CoA in the cytosol. S-Adenosyl-L-methionine:caffeoyl-CoA 3-O-methyltransferase (EC 2.1.1.104), no gene assigned.
- ATP + CoA + PACT → PPi + AMP + Phenylacetyl-CoA in the cytosol. Phenylacetate:CoA ligase (EC 6.2.1.30), no gene assigned.
- NADH + H+ + 3-Oxoadipyl-CoA → NAD + (3S)-3-Hydroxyadipyl-CoA in the cytosol. (S)-3-hydroxyacyl-CoA:NAD+ oxidoreductase (EC 1.1.1.35), no gene assigned.